One subsystem of 645512.3 (emmamglass/ProbioticsAndWomensHealth), a genome-scale metabolic model of Jonquetella anthropi E3_33 E1: 6 reactions and 6 genes.
The model file names no subsystems; reactions are grouped by the subsystem or pathway that their identifiers have in BiGG, VMH, KEGG or MetaCyc, so a group may be only a fragment of its pathway.
Identifiers like aco:Amico_0850 are KEGG genes, often of other species, which seem to stand in for this genome's matching genes.

1. 1-Deoxy-D-Xylulose-5-Phosphate Synthase, EC 2.2.1.7
   Glyceraldehyde3-phosphate + Pyruvate + H+ => 1-deoxy-D-xylulose5-phosphate + CO2  (cytosol)
   Genes: aco:Amico_0850

2. Hydroxymethylpyrimidine Kinase (Phosphorylating), EC 2.7.1.49
   Toxopyrimidine + ATP <=> ADP + H+ + 4-Amino-5-phosphomethyl-2-methylpyrimidine  (cytosol)
   Genes: amo:Anamo_1645

3. Hydroxymethylpyrimidine Phosphokinase, EC 2.7.4.7
   4-Amino-5-phosphomethyl-2-methylpyrimidine + ATP <=> 4-Amino-2-methyl-5-diphosphomethylpyrimidine + ADP  (cytosol)
   Genes: amo:Anamo_1645

4. Rxnqt-4191.D, EC 3.1.3.-, 3.1.3.100, 3.1.3.2
   Thiamine phosphate + H2O => Thiamin + Phosphate + H+  (cytosol)
   Genes: puf:UFO1_1405 or psuu:Psuf_007680 or llm:llmg_1854

5. Thiamine Pyrophosphokinase, EC 2.7.6.2
   ATP + Thiamin <=> AMP + TPP + H+  (cytosol)
   Genes: puf:UFO1_0187

6. Thiamin Diphosphate Phosphohydrolase, EC 3.6.1.15
   H2O + TPP <=> Phosphate + H+ + Thiamine phosphate  (cytosol)
   Genes: psuu:Psuf_007680

Genes: puf:UFO1_1405, psuu:Psuf_007680, llm:llmg_1854, aco:Amico_0850, amo:Anamo_1645, puf:UFO1_0187

Subsystem: Thiamine metabolism